One subsystem of Recon3D_consistent (saracardoso/Metabolic_Models), a genome-scale metabolic model of Homo sapiens: 5 reactions.
The model file names no subsystems; reactions are grouped by the subsystem or pathway that their identifiers have in BiGG, VMH, KEGG or MetaCyc, so a group may be only a fragment of its pathway.

1. Inorganic phosphate exchange, diffusion
   Phosphate [cytosol] -> Phosphate [extracellular space]

2. Release of biotin across the basolatral membrane
   Biotin [cytosol] -> Biotin [extracellular space]

3. Fumarate transport via diffusion (reversible)
   Fumarate [extracellular space] <-> Fumarate [cytosol]

4. Thiamine transprot (passive - red blood cell)
   Thiamin [extracellular space] <-> Thiamin [cytosol]

5. Transport of (R)-Pantothenate
   (R)-Pantothenate [cytosol] -> (R)-Pantothenate [extracellular space]

Subsystem: Transport of unknown mechanism